Cardiolipin Biosynthesis CL(10:0/a-15:0/18:0/18:2(9Z,11Z)) (SMP0179637, PW181329)

Organism: Homo sapiens
Category: Metabolic

Description
Cardiolipin (CL) is an important component of the inner mitochondrial membrane where it constitutes about 20% of the total lipid composition. It is essential for the optimal function of numerous enzymes that are involved in mitochondrial energy metabolism (Wikipedia). Cardiolipin biosynthesis occurs mainly in the mitochondria, but there also exists an alternative synthesis route for CDP-diacylglycerol that takes place in the endoplasmic reticulum. This second route may supplement this pathway. All membrane-localized enzymes are coloured dark green in the image. First, dihydroxyacetone phosphate (or glycerone phosphate) from glycolysis is used by the cytosolic enzyme glycerol-3-phosphate dehydrogenase [NAD(+)] to synthesize sn-glycerol 3-phosphate. Second, the mitochondrial outer membrane enzyme glycerol-3-phosphate acyltransferase esterifies an acyl-group to the sn-1 position of sn-glycerol 3-phosphate to form 1-acyl-sn-glycerol 3-phosphate (lysophosphatidic acid or LPA). Third, the enzyme 1-acyl-sn-glycerol-3-phosphate acyltransferase converts LPA into phosphatidic acid (PA or 1,2-diacyl-sn-glycerol 3-phosphate) by esterifying an acyl-group to the sn-2 position of the glycerol backbone. PA is then transferred to the inner mitochondrial membrane to continue cardiolipin synthesis. Fourth, magnesium-dependent phosphatidate cytidylyltransferase catalyzes the conversion of PA into CDP-diacylglycerol. Fifth, CDP-diacylglycerol--glycerol-3-phosphate 3-phosphatidyltransferase synthesizes phosphatidylglycerophosphate (PGP). Sixth, phosphatidylglycerophosphatase and protein-tyrosine phosphatase dephosphorylates PGP to form phosphatidylglycerol (PG). Last, cardiolipin synthase catalyzes the synthesis of cardiolipin by transferring a phosphatidyl group from a second CDP-diacylglycerol to PG. It requires a divalent metal cation cofactor.

References
PMID 16678169, PMID 21173190, PMID 22409430, PMID 16460752, PMID 24549054, PMID 7772607, PMID 14702039, PMID 17974005